NAD metabolism in Enterococcus faecium E1644
Subsystem of AGORA2 Enterococcus faecium E1644, a genome-scale metabolic model of Enterococcus faecium E1644, version 2.01. It holds 10 reactions and 8 genes.

reaction | equation | compartment | EC | gene rule | PMID
NADK: NAD Kinase | ATP + Nicotinamide adenine dinucleotide => ADP + proton + Nicotinamide adenine dinucleotide phosphate | cytosol | 2.7.1.23 | OM3_RS17500 | -
NADK2: NAD kinase (dTTP) | dTTP + Nicotinamide adenine dinucleotide => dTDP + proton + Nicotinamide adenine dinucleotide phosphate | cytosol | 2.7.1.23 | OM3_RS17500 | -
NPR: NADH peroxidase | Hydrogen peroxide + proton + Nicotinamide adenine dinucleotide - reduced => 2 Water + Nicotinamide adenine dinucleotide | cytosol | - | OM3_RS08015 | -
PNP: Purine-Nucleoside Phosphorylase | hydrogenphosphate + N-Ribosylnicotinamide <=> proton + Nicotinamide + alpha-D-Ribose 1-phosphate | cytosol | 2.4.2.-, 2.4.2.1 | OM3_RS06770 or OM3_RS06775 | -
NNAM: nicotinamidase | Water + Nicotinamide => Nicotinate + Ammonium | cytosol | 3.5.1.19 | OM3_RS08795 | -
NAPRT: NAPRTase | proton + Nicotinate + 5-Phospho-alpha-D-ribose 1-diphosphate => Nicotinate D-ribonucleotide + Diphosphate | cytosol | 2.4.2.11 | OM3_RS16900 | -
NNATr: Nicotinate-Nucleotide Adenylyltransferase | ATP + proton + Nicotinate D-ribonucleotide => Deamino-NAD+ + Diphosphate | cytosol | 2.7.7.1, 2.7.7.18 | 1138931.3.905_4.peg | -
NADS1: NAD synthase (nh3) | ATP + Deamino-NAD+ + Ammonium => AMP + proton + Nicotinamide adenine dinucleotide + Diphosphate | cytosol | 6.3.1.5, 6.3.5.1 | 1138931.3.2149.peg | -
NNDMBRT: Nicotinate-nucleotide dimethylbenzimidazole phosphoribosyltransferase | 5,6-Dimethylbenzimidazole + Nicotinate D-ribonucleotide => N1-(5-Phospho-alpha-D-ribosyl)-5,6-dimethylbenzimidazole + proton + Nicotinate | cytosol | 2.4.2.21 | - | -
NP1_r: nucleotide phosphatase | proton + Nicotinate + alpha-D-Ribose 1-phosphate <=> Nicotinate D-ribonucleoside + hydrogenphosphate | cytosol | 2.4.2.1 | OM3_RS06770 or OM3_RS06775 | -

Genes: OM3_RS17500, 1138931.3.2149.peg, OM3_RS16900, OM3_RS08795, 1138931.3.905_4.peg, OM3_RS06770, OM3_RS06775, OM3_RS08015